Gut microbiome atlas model msp_1081: Phosphonate and phosphinate metabolism
Organism: Fusobacterium gonidiaformans (metagenomic species pangenome msp_1081)
3 reactions.
The model file names no subsystems; reactions are grouped by the subsystem or pathway that their identifiers have in BiGG, VMH, KEGG or MetaCyc, so a group may be only a fragment of its pathway.

- Phosphoenolpyruvate → H+ + 3-Phosphonopyruvate in the cytosol. Phosphoenolpyruvate 2,3-phosphonomutase (EC 5.4.2.9), no gene assigned.
- Pyruvate + Ciliatine ⇌ L-Alanine + Phosphonoacetaldehyde in the cytosol. (2-Aminoethyl)phosphonate:pyruvate aminotransferase (EC 2.6.1.37), no gene assigned.
- H2O + Phosphonoacetaldehyde → Phosphate + Acetaldehyde in the cytosol. 2-Phosphonoacetaldehyde phosphonohydrolase (EC 3.11.1.1), no gene assigned.